SRR9275076.asm1 (Gibbons-Lab/2021_microbiome_course_data): Aromatic Compound degradation
Organism: an organism or community that the file does not name
4 reactions and 2 genes.
The model file names no subsystems; reactions are grouped by the subsystem or pathway that their identifiers have in BiGG, VMH, KEGG or MetaCyc, so a group may be only a fragment of its pathway.

1. 2-[hydroxy(phenyl)methyl]-succinyl-CoA dehydrogenase
   (Hydroxymethylphenyl)succinyl-CoA + NAD+ ⇌ H+ + NADH + O-Succinylbenzoyl-CoA  (cytosol)
   Genes: k141_25_213 and k141_40_34
   MetaNetX MNXR100668

2. Benzoylsuccinyl-CoA thiolase
   CoA + 4 H+ + O-Succinylbenzoyl-CoA ⇌ Benzoyl-CoA + Succinyl-CoA  (cytosol)
   MetaNetX MNXR96324

3. Succinyl:benzoate CoA transferase
   Benzoate + 4 H+ + Succinyl-CoA ⇌ Benzoyl-CoA + Succinate  (cytosol)
   MetaNetX MNXR104614

4. Benzaldehyde dehydrogenase, EC 1.2.1.28, 1.2.1.29
   Benzaldehyde + H2O + NAD+ ⇌ Benzoate + 2 H+ + NADH  (cytosol)
   Rhea 11840, 11841; KEGG R01419, R01486; MetaNetX MNXR96365